L-lysine biosynthesis IV in Neurospora crassa OR74A
Subsystem of iJDZ836 (ModelSEED/ModelSEEDDatabase), a genome-scale metabolic model of Neurospora crassa OR74A. It holds 6 reactions and 5 genes.

- L-glutamate + 2-aminoadipate-6-semialdehyde + NADPH + 6 H+ → saccharopine + NADP+ + H2O in the cytosol. RXN3O-127 (EC 1.5.1.10), encoded by NCU03748 [NCU03748.5].
- NAD+ + saccharopine + H2O → NADH + 2-oxoglutarate + L-lysine + 5 H+ in the cytosol. 1.5.1.7-RXN, encoded by NCU03118 [NCU03118.5].
- 2-oxoglutarate + acetyl-CoA + H2O → (R)-homocitrate + CoA + H+ in the cytosol. HOMOCITRATE-SYNTHASE-RXN (EC 2.3.3.14), encoded by lys-5 [NCU05526.5].
- (R)-homocitrate → cis-homoaconitate + H2O in the cytosol. RXN3O-1983 (EC 4.2.1.114), encoded by lys-6 [NCU08898.5].
- cis-homoaconitate + H2O → homoisocitrate in the cytosol. HOMOACONITATE-HYDRATASE-RXN (EC 4.2.1.36), encoded by lys-6 [NCU08898.5].
- homoisocitrate + NAD+ → 2-oxoadipate + CO2 + NADH in the cytosol. 1.1.1.87-RXN, encoded by lys-7 [NCU02954.5].